AGORA2 Yersinia enterocolitica FORC 002: Starch and sucrose metabolism
Organism: Yersinia enterocolitica FORC 002
17 reactions and 13 genes.

reaction | equation | compartment | EC | gene rule | PMID
AMALT1: Amylomaltase (maltotriose) | Maltose + maltotriose => D-glucose + Maltotetraose | cytosol | 2.4.1.25 | Yersinia_enterocolitica_FORC_002__.RAST.CDS.4200 | -
MADGBG: beta-glucosidase (methyl-alpha-D-glucoside) | H2O + alpha-Methyl-D-glucoside <=> D-glucose + methanol | cytosol | 3.2.1.21 | Yersinia_enterocolitica_FORC_002__.RAST.CDS.2979 or Yersinia_enterocolitica_FORC_002__.RAST.CDS.4334 or Yersinia_enterocolitica_FORC_002__.RAST.CDS.3383 | -
MBDGBG: beta-glucosidase | H2O + beta-Methylglucoside <=> D-glucose + methanol | cytosol | 3.2.1.21 | Yersinia_enterocolitica_FORC_002__.RAST.CDS.4334 or Yersinia_enterocolitica_FORC_002__.RAST.CDS.2979 or Yersinia_enterocolitica_FORC_002__.RAST.CDS.3383 | -
AMALT2: Amylomaltase (maltotetraose) | Maltose + Maltotetraose => D-glucose + maltopentaose | cytosol | 2.4.1.25 | Yersinia_enterocolitica_FORC_002__.RAST.CDS.4200 | -
AMALT3: Amylomaltase (maltopentaose) | Maltose + maltopentaose => D-glucose + Maltohexaose | cytosol | 2.4.1.25 | Yersinia_enterocolitica_FORC_002__.RAST.CDS.4200 | -
AMALT4: Amylomaltase (maltohexaose) | Maltose + Maltohexaose => D-glucose + maltoheptaose | cytosol | 2.4.1.25 | Yersinia_enterocolitica_FORC_002__.RAST.CDS.4200 | -
MLTP3: Maltodextrin phosphorylase (maltoheptaose) | maltoheptaose + phosphate <=> D-Glucose 1-phosphate + Maltohexaose | cytosol | 2.4.1.1 | Yersinia_enterocolitica_FORC_002__.RAST.CDS.4201 | -
MLTP1: Maltodextrin phosphorylase (maltopentaose) | maltopentaose + phosphate <=> D-Glucose 1-phosphate + Maltotetraose | cytosol | 2.4.1.1 | Yersinia_enterocolitica_FORC_002__.RAST.CDS.4201 | -
MLTP2: Maltodextrin phosphorylase (maltohexaose) | Maltohexaose + phosphate <=> D-Glucose 1-phosphate + maltopentaose | cytosol | 2.4.1.1 | Yersinia_enterocolitica_FORC_002__.RAST.CDS.4201 | -
BGLA: 1,4-beta-D-Glucan glucohydrolase | cellobiose + H2O => 2 D-glucose | cytosol | 3.2.1.21 | Yersinia_enterocolitica_FORC_002__.RAST.CDS.2979 or Yersinia_enterocolitica_FORC_002__.RAST.CDS.4334 or Yersinia_enterocolitica_FORC_002__.RAST.CDS.3383 | -
FFSD: beta-fructofuranosidase | H2O + Sucrose 6-phosphate => D-Fructose + D-Glucose 6-phosphate | cytosol | 3.2.1.26 | Yersinia_enterocolitica_FORC_002__.RAST.CDS.596 | -
GLCS1: glycogen synthase (ADPGlc) | ADP alpha-D-glucoside(2-) => ADP + Glycogen + H+ | cytosol | 2.4.1.21 | Yersinia_enterocolitica_FORC_002__.RAST.CDS.4210 | -
GLCP: glycogen phosphorylase | Glycogen + phosphate => D-Glucose 1-phosphate | cytosol | - | Yersinia_enterocolitica_FORC_002__.RAST.CDS.4201 or Yersinia_enterocolitica_FORC_002__.RAST.CDS.4209 | -
MALT: Alpha-Glucosidase | H2O + Maltose => 2 D-glucose | cytosol | 3.2.1.20 | Yersinia_enterocolitica_FORC_002__.RAST.CDS.3567 or Yersinia_enterocolitica_FORC_002__.RAST.CDS.1037 | -
MALT6PH: maltose-6-phosphate hydrolase | H2O + Maltose 6-phosphate => D-Glucose 6-phosphate + D-glucose | cytosol | 3.2.1.122 | Yersinia_enterocolitica_FORC_002__.RAST.CDS.1014 | -
TRE6PH: trehalose-6-phosphate hydrolase | H2O + alpha,alpha-Trehalose 6-phosphate => D-Glucose 6-phosphate + D-glucose | cytosol | 3.2.1.93 | Yersinia_enterocolitica_FORC_002__.RAST.CDS.3947 | -
UDPGP: UDPglucose Pyrophosphohydrolase | H2O + UDPglucose => D-Glucose 1-phosphate + 2 H+ + UMP | cytosol | 3.6.1.45, 3.6.1.8, 3.6.1.9 | Yersinia_enterocolitica_FORC_002__.RAST.CDS.1138 | -

Genes: Yersinia_enterocolitica_FORC_002__.RAST.CDS.4200, Yersinia_enterocolitica_FORC_002__.RAST.CDS.2979, Yersinia_enterocolitica_FORC_002__.RAST.CDS.4334, Yersinia_enterocolitica_FORC_002__.RAST.CDS.3383, Yersinia_enterocolitica_FORC_002__.RAST.CDS.596, Yersinia_enterocolitica_FORC_002__.RAST.CDS.4201, Yersinia_enterocolitica_FORC_002__.RAST.CDS.4209, Yersinia_enterocolitica_FORC_002__.RAST.CDS.4210, Yersinia_enterocolitica_FORC_002__.RAST.CDS.3567, Yersinia_enterocolitica_FORC_002__.RAST.CDS.1037, Yersinia_enterocolitica_FORC_002__.RAST.CDS.1014, Yersinia_enterocolitica_FORC_002__.RAST.CDS.3947, Yersinia_enterocolitica_FORC_002__.RAST.CDS.1138